Generated from BioCyc Pathway/Genome Database (bernardnguyen/RetSynth): PWY66-4, PWY66-341, PWY66-5, PWY-6074, ERGOSTEROL-SYN-PWY
Organism: an organism or community that the file does not name
18 reactions and 10 genes.

reaction | equation | compartment | EC | gene rule | PMID
RXN66-306: 4,4-dimethyl-5a-cholesta-8,24-dien-3b-ol:NADP+ D14-oxidoreductase | 4,4-dimethyl-cholesta-8,12,24-trienol + NADPH + H+ -> 4,4-dimethylzymosterol + NADP+ | CCO-CYTOSOL | 1.3.1.70 | (HS07110) or (YNL280C) | -
RXN66-310-44-DIMETHYL-824-CHOLESTADIENOL/NADH/OXYGEN-MOLECULE/PROTON//CPD-4575/NAD/WATER.79. | 4,4-dimethylzymosterol + NADH + oxygen + H+ -> 4alpha-hydroxymethyl-4beta-methyl-5alpha-cholesta-8,24-dien-3beta-ol + NAD+ + H2O | CCO-CYTOSOL | - | (YGR060W) or (HS00650) | -
RXN66-311-CPD-4575/NADH/OXYGEN-MOLECULE/PROTON//CPD-4576/NAD/WATER.57. | 4alpha-hydroxymethyl-4beta-methyl-5alpha-cholesta-8,24-dien-3beta-ol + NADH + oxygen + H+ -> 4alpha-formyl-4beta-methyl-5alpha-cholesta-8,24-dien-3beta-ol + NAD+ + 2 H2O | CCO-CYTOSOL | - | (YGR060W) or (HS00650) | -
RXN66-312-CPD-4576/NADH/OXYGEN-MOLECULE//CPD-4577/NAD/WATER.50. | 4alpha-formyl-4beta-methyl-5alpha-cholesta-8,24-dien-3beta-ol + NADH + oxygen -> 4alpha-carboxy-4beta-methyl-5alpha-cholesta-8,24-dien-3beta-ol + NAD+ + H2O | CCO-CYTOSOL | - | (YGR060W) or (HS00650) | -
RXN66-313-CPD-4577/NAD//CPD-4578/CARBON-DIOXIDE/NADH.43. | 4alpha-carboxy-4beta-methyl-5alpha-cholesta-8,24-dien-3beta-ol + NAD+ -> 3-dehydro-4-methylzymosterol + CO2 + NADH | CCO-CYTOSOL | 1.1.1.170 | (HS07423) or (YGL001C) or (AT2G26260) or (AT1G47290) | -
RXN66-313-CPD-4577/NADP//CPD-4578/CARBON-DIOXIDE/NADPH.45. | 4alpha-carboxy-4beta-methyl-5alpha-cholesta-8,24-dien-3beta-ol + NADP+ -> 3-dehydro-4-methylzymosterol + CO2 + NADPH | CCO-CYTOSOL | 1.1.1.170 | (HS07423) or (YGL001C) or (AT2G26260) or (AT1G47290) | -
RXN66-312-CPD-4576/NADPH/OXYGEN-MOLECULE//CPD-4577/NADP/WATER.52. | 4alpha-formyl-4beta-methyl-5alpha-cholesta-8,24-dien-3beta-ol + NADPH + oxygen -> 4alpha-carboxy-4beta-methyl-5alpha-cholesta-8,24-dien-3beta-ol + NADP+ + H2O | CCO-CYTOSOL | - | (YGR060W) or (HS00650) | -
RXN66-311-CPD-4575/NADPH/OXYGEN-MOLECULE/PROTON//CPD-4576/NADP/WATER.59. | 4alpha-hydroxymethyl-4beta-methyl-5alpha-cholesta-8,24-dien-3beta-ol + NADPH + oxygen + H+ -> 4alpha-formyl-4beta-methyl-5alpha-cholesta-8,24-dien-3beta-ol + NADP+ + 2 H2O | CCO-CYTOSOL | - | (YGR060W) or (HS00650) | -
RXN66-310-44-DIMETHYL-824-CHOLESTADIENOL/NADPH/OXYGEN-MOLECULE/PROTON//CPD-4575/NADP/WATER.81. | 4,4-dimethylzymosterol + NADPH + oxygen + H+ -> 4alpha-hydroxymethyl-4beta-methyl-5alpha-cholesta-8,24-dien-3beta-ol + NADP+ + H2O | CCO-CYTOSOL | - | (YGR060W) or (HS00650) | -
RXN66-315-4-METHYL-824-CHOLESTADIENOL/NADH/OXYGEN-MOLECULE/PROTON//CPD-4579/NAD/WATER.76. | 4alpha-methyl-zymosterol + NADH + oxygen + H+ -> 4alpha-hydroxymethyl-5alpha-cholesta-8,24-dien-3beta-ol + NAD+ + H2O | CCO-CYTOSOL | - | (YGR060W) or (HS00650) | -
RXN66-316-CPD-4579/NADH/OXYGEN-MOLECULE/PROTON//CPD-4580/NAD/WATER.57. | 4alpha-hydroxymethyl-5alpha-cholesta-8,24-dien-3beta-ol + NADH + oxygen + H+ -> 4alpha-formyl-5alpha-cholesta-8,24-dien-3beta-ol + NAD+ + 2 H2O | CCO-CYTOSOL | - | (YGR060W) or (HS00650) | -
RXN66-317-CPD-4580/NADH/OXYGEN-MOLECULE//CPD-4702/NAD/WATER.50. | 4alpha-formyl-5alpha-cholesta-8,24-dien-3beta-ol + NADH + oxygen -> 4alpha-carboxy-5alpha-cholesta-8,24-dien-3beta-ol + NAD+ + H2O | CCO-CYTOSOL | - | (YGR060W) or (HS00650) | -
RXN66-318-CPD-4702/NAD//CPD-4581/CARBON-DIOXIDE/NADH.43. | 4alpha-carboxy-5alpha-cholesta-8,24-dien-3beta-ol + NAD+ -> 5alpha-cholesta-8,24-dien-3-one + CO2 + NADH | CCO-CYTOSOL | 1.1.1.170 | (HS07423) or (YGL001C) | -
RXN66-319 | H+ + 5alpha-cholesta-8,24-dien-3-one + NADPH -> zymosterol + NADP+ | CCO-CYTOSOL | 1.1.1.270 | (HS05604) or (YLR100W) | -
RXN66-318-CPD-4702/NADP//CPD-4581/CARBON-DIOXIDE/NADPH.45. | 4alpha-carboxy-5alpha-cholesta-8,24-dien-3beta-ol + NADP+ -> 5alpha-cholesta-8,24-dien-3-one + CO2 + NADPH | CCO-CYTOSOL | 1.1.1.170 | (HS07423) or (YGL001C) | -
RXN66-317-CPD-4580/NADPH/OXYGEN-MOLECULE//CPD-4702/NADP/WATER.52. | 4alpha-formyl-5alpha-cholesta-8,24-dien-3beta-ol + NADPH + oxygen -> 4alpha-carboxy-5alpha-cholesta-8,24-dien-3beta-ol + NADP+ + H2O | CCO-CYTOSOL | - | (YGR060W) or (HS00650) | -
RXN66-316-CPD-4579/NADPH/OXYGEN-MOLECULE/PROTON//CPD-4580/NADP/WATER.59. | 4alpha-hydroxymethyl-5alpha-cholesta-8,24-dien-3beta-ol + NADPH + oxygen + H+ -> 4alpha-formyl-5alpha-cholesta-8,24-dien-3beta-ol + NADP+ + 2 H2O | CCO-CYTOSOL | - | (YGR060W) or (HS00650) | -
RXN66-315-4-METHYL-824-CHOLESTADIENOL/NADPH/OXYGEN-MOLECULE/PROTON//CPD-4579/NADP/WATER.78. | 4alpha-methyl-zymosterol + NADPH + oxygen + H+ -> 4alpha-hydroxymethyl-5alpha-cholesta-8,24-dien-3beta-ol + NADP+ + H2O | CCO-CYTOSOL | - | (YGR060W) or (HS00650) | -